Lactobacillus rhamnosus strain Lrh10 (Tjmoutinho/Lactobacillus): Fatty acid elongation
Organism: Lacticaseibacillus rhamnosus
6 reactions and 1 gene.
The model file names no subsystems; reactions are grouped by the subsystem or pathway that their identifiers have in BiGG, VMH, KEGG or MetaCyc, so a group may be only a fragment of its pathway.

- Acetyl-CoA + Hexanoyl-CoA <-> CoA + 3-Oxooctanoyl-CoA in the cytosol. Hexanoyl-CoA:acetyl-CoA C-acyltransferase (EC 2.3.1.16), encoded by 47715_._170_._peg_._919.
- Acetyl-CoA + Octanoyl-CoA <-> CoA + 3-Oxodecanoyl-CoA in the cytosol. Octanoyl-CoA:acetyl-CoA C-acyltransferase (EC 2.3.1.16), encoded by 47715_._170_._peg_._919.
- Acetyl-CoA + Myristoyl-CoA <-> CoA + 3-Oxopalmitoyl-CoA in the cytosol. myristoyl-CoA:acetylCoA C-myristoyltransferase (EC 2.3.1.155, 2.3.1.16), encoded by 47715_._170_._peg_._919.
- Acetyl-CoA + Decanoyl-CoA <-> CoA + 3-Oxododecanoyl-CoA in the cytosol. Decanoyl-CoA:acetyl-CoA C-acyltransferase (EC 2.3.1.16), encoded by 47715_._170_._peg_._919.
- Acetyl-CoA + Butyryl-CoA <-> CoA + 3-Oxohexanoyl-CoA in the cytosol. butanoyl-CoA:acetyl-CoA C-butanoyltransferase (EC 2.3.1.16, 2.3.1.9), encoded by 47715_._170_._peg_._919 or 47715_._170_._peg_._919.
- Acetyl-CoA + Lauroyl-CoA <-> CoA + 3-Oxotetradecanoyl-CoA in the cytosol. Lauroyl-CoA:acetyl-CoA C-acyltransferase (EC 2.3.1.16), encoded by 47715_._170_._peg_._919.